One subsystem of phaeogem Thalassiosira pseudonana, a genome-scale metabolic model of Thalassiosira pseudonana: 7 reactions and 19 genes.

- (S)-malate <=> fumarate + H2O in the cytosol. fumarate hydratase, encoded by (THAPSDRAFT_22464) or (THAPSDRAFT_24123) or (THAPSDRAFT_31993).
- an electron-transfer quinone + succinate <=> an electron-transfer quinol + fumarate in the cytosol. succinate dehydrogenase flavoprotein subunit, encoded by (THAPSDRAFT_42475) or (THAPSDRAFT_32945) or (THAPSDRAFT_9849) or (THAPSDRAFT_270145) or (THAPSDRAFT_269017).
- D-threo-isocitrate + NADP+ <=> 2-oxoglutarate + CO2 + NADPH in the cytosol. IDH (ambiguous), encoded by (THAPSDRAFT_268875) or (THAPSDRAFT_21640) or (THAPSDRAFT_1456).
- 2-oxoglutarate + H+ => succinate semialdehyde + CO2 in the cytosol. 2-Oxoglutarate carboxy-lyase, encoded by THAPSDRAFT_269718.
- succinate semialdehyde + NADP+ + H2O => succinate + NADPH + 2 H+ in the cytosol. Succinate-semialdehyde:NADP+ oxidoreductase, encoded by THAPSDRAFT_268262.
- (S)-malate + NAD+ <=> oxaloacetate + NADH + H+ in the cytosol. cytosolic malate dehydrogenase, encoded by (THAPS_41425) or (THAPS_6835) or (THAPSDRAFT_20726) or (THAPSDRAFT_19541) or (THAPSDRAFT_25953).
- acetyl-CoA + H2O + oxaloacetate => citrate + CoA + H+ in the cytosol. precursor of synthase, encoded by THAPSDRAFT_11411.

Genes: THAPSDRAFT_11411, THAPSDRAFT_22464, THAPSDRAFT_24123, THAPSDRAFT_31993, THAPSDRAFT_268875, THAPSDRAFT_21640, THAPSDRAFT_1456, THAPS_41425, THAPS_6835, THAPSDRAFT_20726, THAPSDRAFT_19541, THAPSDRAFT_25953, THAPSDRAFT_42475, THAPSDRAFT_32945, THAPSDRAFT_9849, THAPSDRAFT_270145, THAPSDRAFT_269017, THAPSDRAFT_269718, THAPSDRAFT_268262

Subsystem: TCA cycle IV (2-oxoglutarate decarboxylase)